anaerobic energy metabolism (invertebrates, cytosol) in an organism or community that the file does not name
Subsystem of bsubtilis (hollowjellyfish0405/GEM-Analysis-gapseq-AlphaGEM-Zebrafish), a genome-scale metabolic model of an organism or community that the file does not name. It holds 17 reactions and 10 genes.

reaction | equation | compartment | EC | gene rule | PMID
rxn00148_c0: ATP:pyruvate 2-O-phosphotransferase | H+ + ADP + Phosphoenolpyruvate => Pyruvate + ATP | cytosol | 2.7.1.40 | sp_P80885_P80885 | -
rxn00248_c0: (S)-malate:NAD+ oxidoreductase | NAD + L-Malate <=> H+ + NADH + Oxaloacetate | cytosol | 1.1.1.37 | sp_P49814_P49814 | -
rxn00260_c0: L-Aspartate:2-oxoglutarate aminotransferase | 2-Oxoglutarate + L-Aspartate <=> L-Glutamate + Oxaloacetate | cytosol | 2.6.1.1 | sp_P16524_P16524 or sp_P53001_P53001 or sp_Q795M6_Q795M6 | -
rxn00493_c0: L-Phenylalanine:2-oxoglutarate aminotransferase | 2-Oxoglutarate + L-Phenylalanine <=> L-Glutamate + Phenylpyruvate | cytosol | 2.6.1.57 | sp_O31665_O31665 or sp_P16524_P16524 or sp_P39643_P39643 or sp_P53001_P53001 or sp_Q795M6_Q795M6 | -
rxn00527_c0: L-Tyrosine:2-oxoglutarate aminotransferase | 2-Oxoglutarate + L-Tyrosine <=> L-Glutamate + p-hydroxyphenylpyruvate | cytosol | 2.6.1.57 | sp_O31665_O31665 or sp_P16524_P16524 or sp_P39643_P39643 or sp_P53001_P53001 or sp_Q795M6_Q795M6 | -
rxn00647_c0: L-Cysteine:2-oxoglutarate aminotransferase | 2-Oxoglutarate + L-Cysteine <=> L-Glutamate + Mercaptopyruvate | cytosol | 2.6.1.1 | sp_P16524_P16524 or sp_P53001_P53001 or sp_Q795M6_Q795M6 | -
rxn01757_c0: L-Cysteate:2-oxoglutarate aminotransferase | 2-Oxoglutarate + L-Cysteate <=> L-Glutamate + 3-Sulfopyruvate | cytosol | 2.6.1.1 | sp_P16524_P16524 or sp_P53001_P53001 or sp_Q795M6_Q795M6 | -
rxn01906_c0: 3-Sulfino-L-alanine:2-oxoglutarate aminotransferase | 2-Oxoglutarate + 3-Sulfinoalanine <=> L-Glutamate + 3-Sulfinopyruvate | cytosol | 2.6.1.1 | sp_P16524_P16524 or sp_P53001_P53001 or sp_Q795M6_Q795M6 | -
rxn15507_c0: L-erythro-4-Hydroxyglutamate:2-oxoglutarate aminotransferase | 2-Oxoglutarate + (2S,4R)-2-amino-4-hydroxypentanedioate <=> L-Glutamate + (2R)-2-hydroxy-4-oxopentanedioate | cytosol | 2.6.1.1 | sp_P16524_P16524 or sp_P53001_P53001 or sp_Q795M6_Q795M6 | -
rxn00283_c0: alanine racemase | L-Alanine <=> D-Alanine | cytosol | 5.1.1.10, 5.1.1.1 | sp_P10725_P10725 or sp_P32960_P32960 or sp_P94494_P94494 | -
rxn00304_c0: GTP:pyruvate 2-O-phosphotransferase | H+ + Phosphoenolpyruvate + GDP => Pyruvate + GTP | cytosol | 2.7.1.40 | sp_P80885_P80885 | -
rxn00411_c0: CTP:pyruvate 2-O-phosphotransferase | H+ + Phosphoenolpyruvate + CDP => Pyruvate + CTP | cytosol | 2.7.1.40 | sp_P80885_P80885 | -
rxn00460_c0: UTP:pyruvate 2-O-phosphotransferase | H+ + UDP + Phosphoenolpyruvate => Pyruvate + UTP | cytosol | 2.7.1.40 | sp_P80885_P80885 | -
rxn00517_c0: ITP:pyruvate 2-O-phosphotransferase | H+ + Phosphoenolpyruvate + IDP => Pyruvate + ITP | cytosol | 2.7.1.40 | sp_P80885_P80885 | -
rxn00840_c0: dATP:pyruvate 2-O-phosphotransferase | H+ + Phosphoenolpyruvate + dADP => Pyruvate + dATP | cytosol | 2.7.1.40 | sp_P80885_P80885 | -
rxn01354_c0: dGTP:pyruvate 2-O-phosphotransferase | H+ + Phosphoenolpyruvate + dGDP => Pyruvate + dGTP | cytosol | 2.7.1.40 | sp_P80885_P80885 | -
rxn01667_c0: NTP:pyruvate O2-phosphotransferase | H+ + Phosphoenolpyruvate + NDP => Pyruvate + NTP | cytosol | 2.7.1.40 | sp_P80885_P80885 | -

Genes: sp_P80885_P80885, sp_P49814_P49814, sp_P16524_P16524, sp_P53001_P53001, sp_Q795M6_Q795M6, sp_P10725_P10725, sp_P32960_P32960, sp_P94494_P94494, sp_O31665_O31665, sp_P39643_P39643